One subsystem of 149016.0 (lanl/friendlyNets), a genome-scale metabolic model of Streptococcus urinalis: 15 reactions and 14 genes.
The model file names no subsystems; reactions are grouped by the subsystem or pathway that their identifiers have in BiGG, VMH, KEGG or MetaCyc, so a group may be only a fragment of its pathway.

1. beta-D-Glucose:NAD+ 1-oxoreductase, EC 1.1.1.118, 1.1.1.47
   beta-D-Glucose + NAD <=> Gluconolactone + NADH + H+  (cytosol)
   Genes: VEF31894.1

2. beta-D-Glucose:NADP+ 1-oxoreductase, EC 1.1.1.119, 1.1.1.47
   NADP + beta-D-Glucose <=> NADPH + H+ + Gluconolactone  (cytosol)
   Genes: VEF31894.1

3. ATP:D-ribose 5-phosphotransferase, EC 2.7.1.15
   D-Ribose + ATP => ADP + H+ + ribose-5-phosphate  (cytosol)
   Genes: VEF31434.1

4. D-ribose-5-phosphate aldose-ketose-isomerase, EC 5.3.1.6
   ribose-5-phosphate <=> D-Ribulose5-phosphate  (cytosol)
   Genes: VEF32198.1

5. D-Ribulose-5-phosphate 3-epimerase, EC 5.1.3.1
   D-Ribulose5-phosphate <=> D-Xylulose5-phosphate  (cytosol)
   Genes: VEF31112.1

6. D-Xylulose 5-phosphate D-glyceraldehyde-3-phosphate-lyase (adding phosphate; acetyl-phosphate-forming), EC 4.1.2.22, 4.1.2.9
   Phosphate + D-Xylulose5-phosphate => H2O + Glyceraldehyde3-phosphate + Acetylphosphate  (cytosol)
   Genes: VEF31041.1 or VEF31042.1

7. sedoheptulose-7-phosphate:D-glyceraldehyde-3-phosphate glyceronetransferase, EC 2.2.1.2
   Sedoheptulose7-phosphate + Glyceraldehyde3-phosphate <=> D-fructose-6-phosphate + D-Erythrose4-phosphate  (cytosol)
   Genes: VEF31351.1 or VEF32716.1

8. 2-deoxy-D-ribose-5-phosphate acetaldehyde-lyase (D-glyceraldehyde-3-phosphate-forming), EC 4.1.2.4
   deoxyribose-5-phosphate <=> Acetaldehyde + Glyceraldehyde3-phosphate  (cytosol)
   Genes: VEF32494.1

9. Sedoheptulose-7-phosphate:D-glyceraldehyde-3-phosphate glycolaldehyde transferase, EC 2.2.1.1
   Glyceraldehyde3-phosphate + Sedoheptulose7-phosphate <=> ribose-5-phosphate + D-Xylulose5-phosphate  (cytosol)
   Genes: VEF31352.1

10. ATP:D-ribose-5-phosphate diphosphotransferase, EC 2.7.6.1
   ATP + ribose-5-phosphate <=> AMP + H+ + PRPP  (cytosol)
   Genes: VEF33108.1 or VEF31941.1

11. D-Ribose 1,5-phosphomutase, EC 5.4.2.2, 5.4.2.7
   Ribose 1-phosphate <=> ribose-5-phosphate  (cytosol)
   Genes: VEF32197.1

12. TRANSALDOL-RXN, EC 2.2.1.2
   Glyceraldehyde3-phosphate + Sedoheptulose7-phosphate => D-Erythrose4-phosphate + 6-O-phosphonato-beta-D-fructofuranose  (cytosol)

13. 6-Phospho-D-glucono-1,5-lactone lactonohydrolase, EC 3.1.1.31
   6-phospho-D-glucono-1-5-lactone + H2O => 6-Phospho-D-gluconate + H+  (cytosol)
   Genes: VEF32266.1

14. 2-Deoxy-D-ribose 1-phosphate 1,5-phosphomutase, EC 5.4.2.7
   deoxyribose-1-phosphate <=> deoxyribose-5-phosphate  (cytosol)
   Genes: VEF32197.1

15. Deoxyribokinase, EC 2.7.1.15
   ADP + H+ + deoxyribose-5-phosphate <=> Thyminose + ATP  (cytosol)
   Genes: VEF31434.1

Subsystem: Pentose phosphate pathway